Organism: Drosophila melanogaster
Category: Metabolic

Summary
A triglyceride (TG, triacylglycerol, TAG, or triacylglyceride) is an ester derived from glycerol and three fatty acids. Triglycerides are the main constituents of body fat in humans and other animals, as well as vegetable fat (Wikipedia). De novo biosynthesis of triglycerides is also known as the phosphatidic acid pathway. All membrane-localized enzymes are coloured dark green in the image. First, dihydroxyacetone phosphate (or glycerone phosphate) from glycolysis is used by the cytoplasmic enzyme glycerol-3-phosphate dehydrogenase [NAD(+)] to synthesize sn-glycerol 3-phosphate. Second, the mitochondrial outer membrane enzyme glycerol-3-phosphate acyltransferase esterifies an acyl-group to the sn-1 position of sn-glycerol 3-phosphate to form 1-acyl-sn-glycerol 3-phosphate (lysophosphatidic acid or LPA). The next three steps are localized to the endoplasmic reticulum membrane. The enzyme 1-acyl-sn-glycerol-3-phosphate acyltransferase converts LPA into phosphatidic acid (1,2-diacyl-sn-glycerol 3-phosphate) by esterifying an acyl-group to the sn-2 position of the glycerol backbone. Next, phosphatidate phosphatase catalyzes the conversion of phosphatidic acid into diacylglycerol. Last, the enzyme diacylglycerol O-acyltransferase synthesizes triacylglycerol from diacylglycerol and a fatty acyl-CoA.

Proteins
Putative phosphatidate phosphatase (wun, Q9V576); BcDNA.GH07066 (mino, Q9Y137); O-acyltransferase (CG8112, Q8MYW9); 1-acyl-sn-glycerol-3-phosphate acyltransferase (Agpat1, Q9VYJ4); Glycerol-3-phosphate dehydrogenase [NAD(+)], cytoplasmic (Gpdh, Q9VML0)

Metabolites
Arachidonyl-CoA; Coenzyme A; DG(16:1(9Z)/18:4(6Z,9Z,12Z,15Z)/0:0); Dihydroxyacetone phosphate; Glycerol 3-phosphate; Hydrogen Ion; LPA(16:1(9Z)/0:0); NAD; NADH; PA(16:1(9Z)/18:4(6Z,9Z,12Z,15Z)); Palmitoleyl-CoA; Phosphate; Stearidonoyl-CoA; TG(16:1(9Z)/18:4(6Z,9Z,12Z,15Z)/20:4(5Z,8Z,11Z,14Z)); Water

Reactions and transport
1. NADH + Dihydroxyacetone phosphate + Hydrogen Ion => NAD + Glycerol 3-phosphate; catalyst: Glycerol-3-phosphate dehydrogenase [NAD(+)], cytoplasmic (Gpdh)
2. Palmitoleyl-CoA + Glycerol 3-phosphate => Coenzyme A + LPA(16:1(9Z)/0:0); catalyst: BcDNA.GH07066 (mino)
3. Transport: LPA(16:1(9Z)/0:0) [Mitochondrial Outer Membrane] => LPA(16:1(9Z)/0:0) [Endoplasmic Reticulum Membrane]
4. LPA(16:1(9Z)/0:0) + Stearidonoyl-CoA => Coenzyme A + PA(16:1(9Z)/18:4(6Z,9Z,12Z,15Z)); catalyst: 1-acyl-sn-glycerol-3-phosphate acyltransferase (Agpat1)
5. PA(16:1(9Z)/18:4(6Z,9Z,12Z,15Z)) + Water => DG(16:1(9Z)/18:4(6Z,9Z,12Z,15Z)/0:0) + Phosphate; catalyst: Phosphatidate phosphatase (wun)
6. DG(16:1(9Z)/18:4(6Z,9Z,12Z,15Z)/0:0) + Arachidonyl-CoA => Coenzyme A + TG(16:1(9Z)/18:4(6Z,9Z,12Z,15Z)/20:4(5Z,8Z,11Z,14Z)); catalyst: O-acyltransferase (CG8112)

Linked pathways
Glycolysis via Dihydroxyacetone phosphate

References
PMID 8944226, PMID 21676256

Pathway: De Novo Triacylglycerol Biosynthesis TG(16:1(9Z)/18:4(6Z,9Z,12Z,15Z)/20:4(5Z,8Z,11Z,14Z)) (SMP0096034, PW097057)